Gut microbiome atlas model msp_1475: Valine, leucine and isoleucine biosynthesis
Organism: Bacteroidales bacterium M1 (metagenomic species pangenome msp_1475)
13 reactions.
The model file names no subsystems; reactions are grouped by the subsystem or pathway that their identifiers have in BiGG, VMH, KEGG or MetaCyc, so a group may be only a fragment of its pathway.

- NADH + CO2 + 2-Oxobutyrate ⇌ NAD + D-erythro-3-Methylmalate in the cytosol. rxn00735 (EC 1.1.1.85), no gene assigned.
- H2O + Citraconate ⇌ D-erythro-3-Methylmalate in the cytosol. rxn02751, no gene assigned.
- H2O + Acetyl-CoA + 3-Methyl-2-oxobutanoate → CoA + H+ + 2-Isopropylmalate in the cytosol. 3-Carboxy-3-hydroxy-4-methylpentanoate 3-methyl-2-oxobutanoate-lyase (EC 2.3.3.13, 4.1.3.12), no gene assigned.
- 2-Isopropylmalate ⇌ H2O + 2-Isopropylmaleate in the cytosol. 2-Isopropylmalate hydro-lyase (EC 4.2.1.33), no gene assigned.
- 3-Isopropylmalate ⇌ H2O + 2-Isopropylmaleate in the cytosol. 3-Isopropylmalate hydro-lyase (EC 4.2.1.33), no gene assigned.
- NAD + 3-Isopropylmalate ⇌ NADH + H+ + 2-isopropyl-3-oxosuccinate in the cytosol. 3-Isopropylmalate:NAD+ oxidoreductase (EC 1.1.1.85), no gene assigned.
- NADPH + H+ + 2-Oxo-3-hydroxyisovalerate → NADP + 2,3-Dihydroxy-isovalerate in the cytosol. (R)-2,3-Dihydroxy-3-methylbutanoate:NADP+ oxidoreductase (EC 1.1.1.86), no gene assigned.
- H2O + Pyruvate + Acetyl-CoA → CoA + H+ + D-Citramalate in the cytosol. rxn05109 (EC 2.3.3.-, 2.3.1.182), no gene assigned.
- D-Citramalate ⇌ H2O + Citraconate in the cytosol. (R)-2-Methylmalate hydro-lyase (EC 4.2.1.35), no gene assigned.
- Pyruvate + H+ + 2-Oxobutyrate → CO2 + 2-Aceto-2-hydroxybutanoate in the cytosol. 2-aceto-2-hydroxybutanoate synthase (EC 4.1.3.18), no gene assigned.
- 2-Aceto-2-hydroxybutanoate ⇌ (R)-3-Hydroxy-3-methyl-2-oxopentanoate in the cytosol. (S)-2-Aceto-2-hydroxybutanoate:NADP+ oxidoreductase (isomerizing) (EC 1.1.1.86, 5.4.99.3), no gene assigned.
- NADPH + H+ + (R)-3-Hydroxy-3-methyl-2-oxopentanoate → NADP + 2,3-Dihydroxy-3-methylvalerate in the cytosol. (R)-2,3-Dihydroxy-3-methylpentanoate:NADP+ oxidoreductase (EC 1.1.1.86), no gene assigned.
- 2,3-Dihydroxy-3-methylvalerate → H2O + 3MOP in the cytosol. (R)-2,3-Dihydroxy-3-methylpentanoate hydro-lyase (EC 4.2.1.9), no gene assigned.